# D-Amino acid metabolism - Streptococcus suis 98HAH33 (serotype 2)
KEGG pathway ssv00470
Organism: Streptococcus suis 98HAH33 (serotype 2) (Prokaryotes > Bacteria > Bacilli > Streptococcus)
Projected from a reference pathway through KEGG orthologs, so not all of it need apply to this organism.
Only part of this genome's gene assignments is listed here.
Class: Metabolism > Metabolism of other amino acids

Reactions:
  L-Alanine <=> D-Alanine (R00401, EC 5.1.1.1). Catalysed by alanine racemase: SSU98_1816.
  D-Alanine => D-Alanyl-D-alanine. ATP + 2 D-Alanine <=> ADP + Orthophosphate + D-Alanyl-D-alanine (R01150, EC 6.3.2.4). Catalysed by D-alanine-D-alanine ligase: SSU98_1367.
  D-Alanine => O-D-Alanyl-poly(ribitol phosphate). ATP + D-Alanine + Poly(ribitol phosphate) <=> AMP + Diphosphate + O-D-Alanyl-poly(ribitol phosphate) (R02718, EC 6.1.1.13). Catalysed by D-alanine--poly(phosphoribitol) ligase subunit 1: SSU98_0638; D-alanine--poly(phosphoribitol) ligase subunit 2: SSU98_0640.
  D-Glutamate => UDP-N-acetylmuramoyl-L-alanyl-D-glutamate. ATP + UDP-N-acetylmuramoyl-L-alanine + D-Glutamate <=> ADP + Orthophosphate + UDP-N-acetylmuramoyl-L-alanyl-D-glutamate (R02783, EC 6.3.2.9). Catalysed by UDP-N-acetylmuramoylalanine--D-glutamate ligase: SSU98_0469.
  L-Glutamate <=> D-Glutamate (R00260, EC 5.1.1.3). Catalysed by glutamate racemase: SSU98_1718.
  meso-2,6-Diaminoheptanedioate => L-Lysine. meso-2,6-Diaminoheptanedioate <=> L-Lysine + CO2 (R00451, EC 4.1.1.20). Catalysed by diaminopimelate decarboxylase: SSU98_1720.
